A KEGG organism pathway
Organism: Bradyrhizobium sp. 62B (Prokaryotes > Bacteria > Alphaproteobacteria > Bradyrhizobium)
Genes are placed on KEGG's reference pathway by orthology. The organism may not use every step.
Only part of this genome's gene assignments is listed here.

Interactions and regulation (reference wiring, genes placed by orthology)
* blaOXA inhibits beta-Lactam antibiotics.
* beta-Lactam antibiotics inhibits the complex of ML401_01455 [acrB] + ML401_22025 [acrA].
* bla inhibits beta-Lactam antibiotics.
* bla/blaBJP inhibits beta-Lactam antibiotics.

Genes
* ML401_22025: efflux RND transporter periplasmic adaptor subunit [K03585]
* bla (ML401_33365): beta-lactamase class A [K17836; EC 3.5.2.6]
* bla (ML401_14250): metallo-beta-lactamase class B [K17837; EC 3.5.2.6]
* blaBJP (ML401_25165): metallo-beta-lactamase class B [K17837; EC 3.5.2.6]
* blaOXA (ML401_19820): beta-lactamase class D [K17838; EC 3.5.2.6]
* ML401_01455: efflux RND transporter permease subunit [K18138]

The pathway described above: beta-Lactam resistance - Bradyrhizobium sp. 62B
KEGG pathway bray01501
Class: Human Diseases > Drug resistance: antimicrobial
